Vitamins & Cofactor Biosynthesis in an organism or community that the file does not name
Subsystem of Bdivergens1802A (maureencarey/paradigm), a genome-scale metabolic model of an organism or community that the file does not name. It holds 4 reactions and 1 gene.
The model file names no subsystems; reactions are grouped by the subsystem or pathway that their identifiers have in BiGG, VMH, KEGG or MetaCyc, so a group may be only a fragment of its pathway.

reaction | equation | compartment | EC | gene rule | PMID
MDHi2 | H+ + NADH + Oxaloacetate -> L-Malate + NAD+ | cytoplasm | 1.1.1.299, 1.1.1.37 | Bdiv_025470-t42_1-p1 | -
MDHy | L-Malate + NADP+ -> H+ + NADPH + Oxaloacetate | cytoplasm | 1.1.1.299, 1.1.1.82 | Bdiv_025470-t42_1-p1 | -
SLDy | NADP+ + Sl L c -> 3-Sulfopyruvate + H+ + NADPH | cytoplasm | 1.1.1.272 | Bdiv_025470-t42_1-p1 | -
SLDxi2 | 3-Sulfopyruvate + H+ + NADH -> NAD+ + Sl L c | cytoplasm | 1.1.1.310 | Bdiv_025470-t42_1-p1 | -